Cardiolipin Biosynthesis CL(18:1(9Z)/22:6(4Z,7Z,10Z,13Z,16Z,19Z)/22:5(4Z,7Z,10Z,13Z,16Z)/22:6(4Z,7Z,10Z,13Z,16Z,19Z)) (SMP0079448, PW080464)

Organism: Bos taurus
Category: Metabolic
Propagated by homology from PW030127

Summary:
Cardiolipin (CL) is an important component of the inner mitochondrial membrane where it constitutes about 20% of the total lipid composition. It is essential for the optimal function of numerous enzymes that are involved in mitochondrial energy metabolism. (Wikipedia) Cardiolipin biosynthesis occurs mainly in the mitochondria, but there also exists an alternative synthesis route for CDP-diacylglycerol that takes place in the endoplasmic reticulum. This second route may supplement this pathway. All membrane-localized enzymes are coloured dark green in the image. First, dihydroxyacetone phosphate (or glycerone phosphate) from glycolysis is used by the cytosolic enzyme glycerol-3-phosphate dehydrogenase [NAD(+)] to synthesize sn-glycerol 3-phosphate. Second, the mitochondrial outer membrane enzyme glycerol-3-phosphate acyltransferase esterifies an acyl-group to the sn-1 position of sn-glycerol 3-phosphate to form 1-acyl-sn-glycerol 3-phosphate (lysophosphatidic acid or LPA). Third, the enzyme 1-acyl-sn-glycerol-3-phosphate acyltransferase converts LPA into phosphatidic acid (PA or 1,2-diacyl-sn-glycerol 3-phosphate) by esterifying an acyl-group to the sn-2 position of the glycerol backbone. PA is then transferred to the inner mitochondrial membrane to continue cardiolipin synthesis. Fourth, magnesium-dependent phosphatidate cytidylyltransferase catalyzes the conversion of PA into CDP-diacylglycerol. Fifth, CDP-diacylglycerol--glycerol-3-phosphate 3-phosphatidyltransferase synthesizes phosphatidylglycerophosphate (PGP). Sixth, phosphatidylglycerophosphatase and protein-tyrosine phosphatase dephosphorylates PGP to form phosphatidylglycerol (PG). Last, cardiolipin synthase catalyzes the synthesis of cardiolipin by transferring a phosphatidyl group from a second CDP-diacylglycerol to PG. It requires a divalent metal cation cofactor.

Reactions:
1. NADH + Dihydroxyacetone phosphate + Hydrogen Ion => NAD + Glycerol 3-phosphate; catalyst: Glycerol-3-phosphate dehydrogenase [NAD(+)], cytoplasmic (GPD1)
2. Oleoyl-CoA + Glycerol 3-phosphate => Coenzyme A + LPA(18:1(9Z)/0:0); catalyst: Dihydroxyacetone phosphate acyltransferase (GNPAT)
3. Docosahexaenoyl-CoA + LPA(18:1(9Z)/0:0) => Coenzyme A + PA(18:1(9Z)/22:6(4Z,7Z,10Z,13Z,16Z,19Z)); catalyst: 1-acyl-sn-glycerol-3-phosphate acyltransferase delta (AGPAT4)
4. Transport: PA(18:1(9Z)/22:6(4Z,7Z,10Z,13Z,16Z,19Z)) [Mitochondrial Outer Membrane] => PA(18:1(9Z)/22:6(4Z,7Z,10Z,13Z,16Z,19Z)) [Mitochondrial Inner Membrane]
5. Cytidine triphosphate + PA(18:1(9Z)/22:6(4Z,7Z,10Z,13Z,16Z,19Z)) => CDP-DG(18:1(9Z)/22:6(4Z,7Z,10Z,13Z,16Z,19Z)) + Pyrophosphate; catalyst: Phosphatidate cytidylyltransferase 2 (CDS2); EC 2.7.7.41
6. CDP-DG(18:1(9Z)/22:6(4Z,7Z,10Z,13Z,16Z,19Z)) + Glycerol 3-phosphate => Cytidine monophosphate + PGP(18:1(9Z)/22:6(4Z,7Z,10Z,13Z,16Z,19Z)); catalyst: CDP-diacylglycerol--glycerol-3-phosphate 3-phosphatidyltransferase, mitochondrial (PGS1); EC 2.7.8.5
7. Water + PGP(18:1(9Z)/22:6(4Z,7Z,10Z,13Z,16Z,19Z)) => PG(18:1(9Z)/22:6(4Z,7Z,10Z,13Z,16Z,19Z)) + Phosphate; catalyst: Protein tyrosine phosphatase, mitochondrial 1 (PTPMT1)
8. PG(18:1(9Z)/22:6(4Z,7Z,10Z,13Z,16Z,19Z)) + CDP-DG(22:5(4Z,7Z,10Z,13Z,16Z)/22:6(4Z,7Z,10Z,13Z,16Z,19Z)) => Cytidine monophosphate + CL(18:1(9Z)/22:6(4Z,7Z,10Z,13Z,16Z,19Z)/22:5(4Z,7Z,10Z,13Z,16Z)/22:6(4Z,7Z,10Z,13Z,16Z,19Z)); catalyst: CRLS1 protein (CRLS1)

Linked pathways:
Glycolysis via Dihydroxyacetone phosphate

Proteins:
Glycerol-3-phosphate dehydrogenase [NAD(+)], cytoplasmic (GPD1, Q5EA88); Phosphatidate cytidylyltransferase 2 (CDS2, A0JNC1); Dihydroxyacetone phosphate acyltransferase (GNPAT, A4IF87); CDP-diacylglycerol--glycerol-3-phosphate 3-phosphatidyltransferase, mitochondrial (PGS1, Q2KJ28); CRLS1 protein (CRLS1, A5PJS7); Protein tyrosine phosphatase, mitochondrial 1 (PTPMT1, Q2NKZ7); 1-acyl-sn-glycerol-3-phosphate acyltransferase delta (AGPAT4, Q5E9R2)

Metabolites:
CDP-DG(18:1(9Z)/22:6(4Z,7Z,10Z,13Z,16Z,19Z)); CDP-DG(22:5(4Z,7Z,10Z,13Z,16Z)/22:6(4Z,7Z,10Z,13Z,16Z,19Z)); CL(18:1(9Z)/22:6(4Z,7Z,10Z,13Z,16Z,19Z)/22:5(4Z,7Z,10Z,13Z,16Z)/22:6(4Z,7Z,10Z,13Z,16Z,19Z)); Coenzyme A; Cytidine monophosphate; Cytidine triphosphate; Dihydroxyacetone phosphate; Docosahexaenoyl-CoA; Glycerol 3-phosphate; Hydrogen Ion; LPA(18:1(9Z)/0:0); NAD; NADH; Oleoyl-CoA; PA(18:1(9Z)/22:6(4Z,7Z,10Z,13Z,16Z,19Z)); PG(18:1(9Z)/22:6(4Z,7Z,10Z,13Z,16Z,19Z)); PGP(18:1(9Z)/22:6(4Z,7Z,10Z,13Z,16Z,19Z)); Phosphate; Pyrophosphate; Water

References:
PMID 22409430